483.11 (emmamglass/ProbioticsAndWomensHealth): Nitrogen metabolism
Organism: Neisseria cinerea
8 reactions and 13 genes.
The model file names no subsystems; reactions are grouped by the subsystem or pathway that their identifiers have in BiGG, VMH, KEGG or MetaCyc, so a group may be only a fragment of its pathway.
The model names genes by KEGG entries, such as ncz:NCTC10294_01317. These are probably homologs, not this organism's own genes.

1. ATP:carbamate phosphotransferase (rxn01016_c), EC 2.7.2.2
   Carbamate + ATP <-> ADP + Carbamoylphosphate  (cytosol)
   Genes: haxi:HAALTHF_04080n or ncz:NCTC10294_01317 or ncz:NCTC10294_01314

2. reduced ferredoxin:dinitrogen oxidoreductase (ATP-hydrolysing) (rxn06874_c), EC 1.18.6.1
   N2 + 8 Reducedferredoxin + 16 H2O + 16 ATP <-> 8 Oxidizedferredoxin + 16 ADP + 16 Phosphate + 2 NH3 + 6 H+ + H2  (cytosol)
   Genes: seds:AAY24_16615 or fpla:A4U99_06700

3. Nitrile aminohydrolase (rxn00388_c), EC 3.5.5.1, 3.5.5.2, 3.5.5.5
   R-CN + 2 H2O <-> NH3 + Carboxylic acid  (cytosol)
   Genes: pse:NH8B_1273

4. ethylnitronate:oxygen 2-oxidoreductase (nitrite-forming) (rxn14250_c), EC 1.13.12.16
   Ethylnitronate + O2 + H+ + FMNH2 <-> H2O + FMN + Acetaldehyde + Nitrite  (cytosol)
   Genes: ncz:NCTC10294_00480

5. ammonia:ferricytochrome-c oxidoreductase (rxn03978_c), EC 1.7.2.2
   2 H2O + NH3 + 6 Cytochrome c3+ <-> Nitrite + 7 H+ + 6 Cytochrome c2+  (cytosol)
   Genes: aap:NT05HA_0041

6. ammonium-hydroxide:NADP+ oxidoreductase (rxn14028_c), EC 1.7.1.4
   3 NADH + 4 H+ + Nitrite -> NH4OH + H2O + 3 NAD  (cytosol)
   Genes: aprs:BI364_15200 or bma:BMAA1086

7. Nitrite Reductase (No-Forming) (rxn35316_c), EC 1.7.2.1
   H+ + Nitrite + Cytochrome c2+ <-> NO + H2O + Cytochrome c3+  (cytosol)
   Genes: ncz:NCTC10294_01100 or put:PT7_3282 or nwe:SAMEA3174300_1210

8. Nitric-Oxide:Oxidized Azurin Oxidoreductase (rxn05890_c), EC 1.7.2.1
   Oxidized azurin + H2O + NO <-> Reduced azurin + H+ + Nitrite  (cytosol)
   Genes: ncz:NCTC10294_01100 or put:PT7_3282 or nwe:SAMEA3174300_1210